A KEGG organism pathway
Organism: Helicobacter pylori 2017 (Prokaryotes > Bacteria > Campylobacterota > Helicobacter)
Genes are placed on KEGG's reference pathway by orthology. The organism may not use every step.
Only part of this genome's gene assignments is listed here.

## Reactions
UDP-N-acetyl-alpha-D-glucosamine => UDP-N-acetyl-3-(1-carboxyvinyl)-D-glucosamine. Phosphoenolpyruvate + UDP-N-acetyl-alpha-D-glucosamine <=> UDP-N-acetyl-3-(1-carboxyvinyl)-D-glucosamine + Orthophosphate (R00660, EC 2.5.1.7). Catalysed by UDP-N-acetylglucosamine 1-carboxyvinyltransferase: murA (hp2017_0638).
UDP-N-acetyl-3-(1-carboxyvinyl)-D-glucosamine => UDP-N-acetylmuramate. UDP-N-acetylmuramate + NAD+ <=> UDP-N-acetyl-3-(1-carboxyvinyl)-D-glucosamine + NADH + H+ (R03191, EC 1.3.1.98). Catalysed by UDP-N-acetylmuramate dehydrogenase: murB (hp2017_1356).
UDP-N-acetylmuramate => UDP-N-acetylmuramoyl-L-alanine. ATP + UDP-N-acetylmuramate + L-Alanine <=> ADP + Orthophosphate + UDP-N-acetylmuramoyl-L-alanine (R03193, EC 6.3.2.8). Catalysed by UDP-N-acetylmuramate--alanine ligase: murC (hp2017_0611).
UDP-N-acetylmuramoyl-L-alanine => UDP-N-acetylmuramoyl-L-alanyl-D-glutamate. ATP + UDP-N-acetylmuramoyl-L-alanine + D-Glutamate <=> ADP + Orthophosphate + UDP-N-acetylmuramoyl-L-alanyl-D-glutamate (R02783, EC 6.3.2.9). Catalysed by UDP-N-acetylmuramoylalanine--D-glutamate ligase: murD (hp2017_0473).
UDP-N-acetylmuramoyl-L-alanyl-gamma-D-glutamyl-L-lysine + D-Alanyl-D-alanine => UDPMurNAc(oyl-L-Ala-D-gamma-Glu-L-Lys-D-Ala-D-Ala). ATP + UDP-N-acetylmuramoyl-L-alanyl-gamma-D-glutamyl-L-lysine + D-Alanyl-D-alanine <=> ADP + Orthophosphate + UDPMurNAc(oyl-L-Ala-D-gamma-Glu-L-Lys-D-Ala-D-Ala) (R04573, EC 6.3.2.10). Catalysed by UDP-N-acetylmuramoyl-tripeptide--D-alanyl-D-alanine ligase: murE1 (hp2017_0722).
UDPMurNAc(oyl-L-Ala-D-gamma-Glu-L-Lys-D-Ala-D-Ala) + di-trans,poly-cis-Undecaprenyl phosphate => MurAc(oyl-L-Ala-D-gamma-Glu-L-Lys-D-Ala-D-Ala)-diphospho-undecaprenol. UDPMurNAc(oyl-L-Ala-D-gamma-Glu-L-Lys-D-Ala-D-Ala) + di-trans,poly-cis-Undecaprenyl phosphate <=> UMP + MurAc(oyl-L-Ala-D-gamma-Glu-L-Lys-D-Ala-D-Ala)-diphospho-undecaprenol (R05629, EC 2.7.8.13). Catalysed by phospho-N-acetylmuramoyl-pentapeptide-transferase: mraY (hp2017_0472).
MurAc(oyl-L-Ala-D-gamma-Glu-L-Lys-D-Ala-D-Ala)-diphospho-undecaprenol => Undecaprenyl-diphospho-N-acetylmuramoyl-(N-acetylglucosamine)-L-alanyl-gamma-D-glutamyl-L-lysyl-D-alanyl-D-alanine. MurAc(oyl-L-Ala-D-gamma-Glu-L-Lys-D-Ala-D-Ala)-diphospho-undecaprenol + UDP-N-acetyl-alpha-D-glucosamine <=> Undecaprenyl-diphospho-N-acetylmuramoyl-(N-acetylglucosamine)-L-alanyl-gamma-D-glutamyl-L-lysyl-D-alanyl-D-alanine + UDP (R05662, EC 2.4.1.227). Catalysed by UDP-N-acetylglucosamine--N-acetylmuramyl-(pentapeptide) pyrophosphoryl-undecaprenol N-acetylglucosamine transferase: murG (hp2017_1109).
UDP-N-acetylmuramoyl-L-alanyl-D-glutamate => UDP-N-acetylmuramoyl-L-alanyl-gamma-D-glutamyl-meso-2,6-diaminopimelate. ATP + UDP-N-acetylmuramoyl-L-alanyl-D-glutamate + meso-2,6-Diaminoheptanedioate <=> ADP + Orthophosphate + UDP-N-acetylmuramoyl-L-alanyl-gamma-D-glutamyl-meso-2,6-diaminopimelate (R02788, EC 6.3.2.13). Catalysed by UDP-N-acetylmuramoyl-L-alanyl-D-glutamate--2,6-diaminopimelate ligase: murE2 (hp2017_1428).
UDP-N-acetylmuramoyl-L-alanyl-gamma-D-glutamyl-meso-2,6-diaminopimelate + D-Alanyl-D-alanine => UDP-N-acetylmuramoyl-L-alanyl-D-glutamyl-6-carboxy-L-lysyl-D-alanyl-D-alanine. ATP + UDP-N-acetylmuramoyl-L-alanyl-gamma-D-glutamyl-meso-2,6-diaminopimelate + D-Alanyl-D-alanine <=> ADP + Orthophosphate + UDP-N-acetylmuramoyl-L-alanyl-D-glutamyl-6-carboxy-L-lysyl-D-alanyl-D-alanine (R04617, EC 6.3.2.10). Catalysed by UDP-N-acetylmuramoyl-tripeptide--D-alanyl-D-alanine ligase: murE1.
UDP-N-acetylmuramoyl-L-alanyl-D-glutamyl-6-carboxy-L-lysyl-D-alanyl-D-alanine + di-trans,poly-cis-Undecaprenyl phosphate => Undecaprenyl-diphospho-N-acetylmuramoyl-L-alanyl-D-glutamyl-meso-2,6-diaminopimeloyl-D-alanyl-D-alanine. UDP-N-acetylmuramoyl-L-alanyl-D-glutamyl-6-carboxy-L-lysyl-D-alanyl-D-alanine + di-trans,poly-cis-Undecaprenyl phosphate <=> UMP + Undecaprenyl-diphospho-N-acetylmuramoyl-L-alanyl-D-glutamyl-meso-2,6-diaminopimeloyl-D-alanyl-D-alanine (R05630, EC 2.7.8.13). Catalysed by phospho-N-acetylmuramoyl-pentapeptide-transferase: mraY.
Undecaprenyl-diphospho-N-acetylmuramoyl-L-alanyl-D-glutamyl-meso-2,6-diaminopimeloyl-D-alanyl-D-alanine => Undecaprenyl-diphospho-N-acetylmuramoyl-(N-acetylglucosamine)-L-alanyl-D-glutamyl-meso-2,6-diaminopimeloyl-D-alanyl-D-alanine. Undecaprenyl-diphospho-N-acetylmuramoyl-L-alanyl-D-glutamyl-meso-2,6-diaminopimeloyl-D-alanyl-D-alanine + UDP-N-acetyl-alpha-D-glucosamine <=> Undecaprenyl-diphospho-N-acetylmuramoyl-(N-acetylglucosamine)-L-alanyl-D-glutamyl-meso-2,6-diaminopimeloyl-D-alanyl-D-alanine + UDP (R05032, EC 2.4.1.227). Catalysed by UDP-N-acetylglucosamine--N-acetylmuramyl-(pentapeptide) pyrophosphoryl-undecaprenol N-acetylglucosamine transferase: murG.
UDP-N-acetyl-3-(1-carboxyvinyl)-D-glucosamine => UDP-N-acetylmuramate. UDP-N-acetylmuramate + NADP+ <=> UDP-N-acetyl-3-(1-carboxyvinyl)-D-glucosamine + NADPH + H+ (R03192, EC 1.3.1.98). Catalysed by UDP-N-acetylmuramate dehydrogenase: murB.
D-Alanine <=> D-Alanyl-D-alanine. ATP + 2 D-Alanine <=> ADP + Orthophosphate + D-Alanyl-D-alanine (R01150, EC 6.3.2.4). Catalysed by D-alanine-D-alanine ligase: ddl (hp2017_0720).
trans,trans-Farnesyl diphosphate => di-trans,poly-cis-Undecaprenyl diphosphate. trans,trans-Farnesyl diphosphate + 8 Isopentenyl diphosphate <=> di-trans,poly-cis-Undecaprenyl diphosphate + 8 Diphosphate (R06447, EC 2.5.1.31). Catalysed by undecaprenyl diphosphate synthase: hp2017_1175.

## Other genes on the map
ftsI1 (hp2017_1508): putative cell division protein [K03587; EC 3.4.16.4]
ftsW (hp2017_1513): Cell division protein [K03588; EC 2.4.99.28]
hp2017_0585: pencillin binding protein [K05366; EC 2.4.99.28, 3.4.16.4]
ftsI2 (hp2017_1519): putative cell division protein [K05515; EC 3.4.16.4]

Name of this pathway: Peptidoglycan biosynthesis - Helicobacter pylori 2017
KEGG pathway hpq00550
Class: Metabolism > Glycan biosynthesis and metabolism
